SRR9220044.asm1 (Gibbons-Lab/2021_microbiome_course_data): Cell Wall/Membrane/Envelope Metabolism
Organism: an organism or community that the file does not name
5 reactions and 5 genes.
The model file names no subsystems; reactions are grouped by the subsystem or pathway that their identifiers have in BiGG, VMH, KEGG or MetaCyc, so a group may be only a fragment of its pathway.

1. Myo-inositol 1-phosphatase (MI1PP_1)
   H2O + 1D-myo-Inositol 1-phosphate → Myo-Inositol + Phosphate  (cytosol)
   Genes: k141_73_50

2. UDP-N-acetylglucosamine diphosphorylase (UAGDP_1)
   N-Acetyl-D-glucosamine 1-phosphate + UTP + H+ → Diphosphate + UDP-N-acetyl-D-glucosamine  (cytosol)
   Genes: k141_79_20

3. UDP-N-acetylglucosamine 1-carboxyvinyltransferase (UAGCVT_1)
   Phosphoenolpyruvate + UDP-N-acetyl-D-glucosamine → Phosphate + UDP-N-acetyl-3-O-(1-carboxyvinyl)-D-glucosamine  (cytosol)
   Genes: k141_166_2 or k141_52_11

4. Diacylglycerol kinase (DAGK)
   ATP + 1,2-diacyl-sn-glycerol 3-phosphate (MRSA) → ADP + H+ + Phosphatidic acid  (cytosol)
   Genes: k141_143_24

5. Phosphatidate phosphatase (PAP)
   H2O + Phosphatidic acid → 1,2-diacyl-sn-glycerol 3-phosphate (MRSA) + Phosphate  (cytosol)

Genes: k141_143_24, k141_73_50, k141_166_2, k141_52_11, k141_79_20